Fatty acid degradation - Streptococcus iniae SF1
KEGG pathway sik00071
Organism: Streptococcus iniae SF1 (Prokaryotes > Bacteria > Bacilli > Streptococcus)
The steps and any description are KEGG's general ones. This genome's genes are matched to them by orthology.
Class: Metabolism > Lipid metabolism

[Reactions]
(S)-3-Hydroxyhexadecanoyl-CoA <=> 3-Oxopalmitoyl-CoA. (S)-3-Hydroxyhexadecanoyl-CoA + NAD+ <=> 3-Oxopalmitoyl-CoA + NADH + H+ (R04737, EC 1.1.1.35). Catalysed by 3-hydroxyacyl-CoA dehydrogenase: K710_0703.
3-Oxopalmitoyl-CoA <=> Tetradecanoyl-CoA + Acetyl-CoA. Tetradecanoyl-CoA + Acetyl-CoA <=> CoA + 3-Oxopalmitoyl-CoA (R03991, EC 2.3.1.16). Catalysed by acetyl-CoA acyltransferase: K710_0704.
(S)-3-Hydroxytetradecanoyl-CoA <=> 3-Oxotetradecanoyl-CoA. (S)-3-Hydroxytetradecanoyl-CoA + NAD+ <=> 3-Oxotetradecanoyl-CoA + NADH (R04739, EC 1.1.1.35). Catalysed by 3-hydroxyacyl-CoA dehydrogenase: K710_0703.
3-Oxotetradecanoyl-CoA <=> Lauroyl-CoA + Acetyl-CoA. Lauroyl-CoA + Acetyl-CoA <=> CoA + 3-Oxotetradecanoyl-CoA (R03858, EC 2.3.1.16). Catalysed by acetyl-CoA acyltransferase: K710_0704.
(S)-3-Hydroxydodecanoyl-CoA <=> 3-Oxododecanoyl-CoA. (S)-3-Hydroxydodecanoyl-CoA + NAD+ <=> 3-Oxododecanoyl-CoA + NADH + H+ (R04741, EC 1.1.1.35). Catalysed by 3-hydroxyacyl-CoA dehydrogenase: K710_0703.
3-Oxododecanoyl-CoA <=> Decanoyl-CoA + Acetyl-CoA. Decanoyl-CoA + Acetyl-CoA <=> CoA + 3-Oxododecanoyl-CoA (R04742, EC 2.3.1.16). Catalysed by acetyl-CoA acyltransferase: K710_0704.
(S)-Hydroxydecanoyl-CoA <=> 3-Oxodecanoyl-CoA. (S)-Hydroxydecanoyl-CoA + NAD+ <=> 3-Oxodecanoyl-CoA + NADH + H+ (R04743, EC 1.1.1.35). Catalysed by 3-hydroxyacyl-CoA dehydrogenase: K710_0703.
3-Oxodecanoyl-CoA <=> Octanoyl-CoA + Acetyl-CoA. Octanoyl-CoA + Acetyl-CoA <=> CoA + 3-Oxodecanoyl-CoA (R03778, EC 2.3.1.16). Catalysed by acetyl-CoA acyltransferase: K710_0704.
(S)-3-Hydroxyoctanoyl-CoA <=> 3-Oxooctanoyl-CoA. (S)-3-Hydroxyoctanoyl-CoA + NAD+ <=> 3-Oxooctanoyl-CoA + NADH + H+ (R04745, EC 1.1.1.35). Catalysed by 3-hydroxyacyl-CoA dehydrogenase: K710_0703.
3-Oxooctanoyl-CoA <=> Hexanoyl-CoA + Acetyl-CoA. Hexanoyl-CoA + Acetyl-CoA <=> CoA + 3-Oxooctanoyl-CoA (R04747, EC 2.3.1.16). Catalysed by acetyl-CoA acyltransferase: K710_0704.
(S)-Hydroxyhexanoyl-CoA <=> 3-Oxohexanoyl-CoA. (S)-Hydroxyhexanoyl-CoA + NAD+ <=> 3-Oxohexanoyl-CoA + NADH + H+ (R04748, EC 1.1.1.35). Catalysed by 3-hydroxyacyl-CoA dehydrogenase: K710_0703.
3-Oxohexanoyl-CoA <=> Butanoyl-CoA + Acetyl-CoA. Acetyl-CoA + Butanoyl-CoA <=> CoA + 3-Oxohexanoyl-CoA (R01177, EC 2.3.1.16). Catalysed by acetyl-CoA acyltransferase: K710_0704.
(S)-3-Hydroxybutanoyl-CoA <=> Acetoacetyl-CoA. (S)-3-Hydroxybutanoyl-CoA + NAD+ <=> Acetoacetyl-CoA + NADH + H+ (R01975, EC 1.1.1.35). Catalysed by 3-hydroxyacyl-CoA dehydrogenase: K710_0703.
Acetoacetyl-CoA <=> Acetyl-CoA. 2 Acetyl-CoA <=> CoA + Acetoacetyl-CoA (R00238, EC 2.3.1.16). Catalysed by acetyl-CoA acyltransferase: K710_0704.
Hexadecanoic acid <=> Palmitoyl-CoA. ATP + Hexadecanoic acid + CoA <=> AMP + Palmitoyl-CoA + Diphosphate (R01280, EC 6.2.1.3). Catalysed by long-chain-fatty-acid---CoA ligase: K710_0700.
Glutaryl-CoA => Crotonoyl-CoA. Glutaryl-CoA + FAD <=> FADH2 + Crotonoyl-CoA + CO2 (R02487, EC 1.3.8.6). Catalysed by glutaryl-CoA dehydrogenase: K710_0701.
Primary alcohol <=> Aldehyde. Primary alcohol + NAD+ <=> Aldehyde + NADH + H+ (R00623, EC 1.1.1.1). Catalysed by acetaldehyde dehydrogenase / alcohol dehydrogenase: K710_0073, K710_0228; alcohol dehydrogenase, propanol-preferring: K710_0123.

[Compounds on the reference map, across all species]
CoA; Acetyl-CoA; Aldehyde; Butanoyl-CoA; Palmitoyl-CoA; Fatty acid; Primary alcohol; Acyl-carrier protein; Hexadecanoic acid; Acetoacetyl-CoA; Reduced rubredoxin; Oxidized rubredoxin; Glutarate; Hexadecanal; Glutaryl-CoA; Long-chain fatty acid; 1-Hexadecanol; Crotonoyl-CoA; (S)-3-Hydroxybutanoyl-CoA; Alkane; Lauroyl-CoA; Octanoyl-CoA; Tetradecanoyl-CoA; L-Palmitoylcarnitine; 2-trans-Dodecenoyl-CoA; omega-Hydroxy fatty acid; (R)-3-Hydroxybutanoyl-CoA; alpha-Hydroxy fatty acid; (S)-3-Hydroxyhexadecanoyl-CoA; 3-Oxopalmitoyl-CoA; (S)-3-Hydroxytetradecanoyl-CoA; 3-Oxotetradecanoyl-CoA; (S)-3-Hydroxydodecanoyl-CoA; 3-Oxododecanoyl-CoA; (S)-Hydroxydecanoyl-CoA; 3-Oxodecanoyl-CoA; (S)-3-Hydroxyoctanoyl-CoA; 3-Oxooctanoyl-CoA; (S)-Hydroxyhexanoyl-CoA; 3-Oxohexanoyl-CoA; Hexanoyl-CoA; trans-Hex-2-enoyl-CoA; trans-Hexadec-2-enoyl-CoA; trans-Tetradec-2-enoyl-CoA; Decanoyl-CoA; trans-Dec-2-enoyl-CoA; trans-Oct-2-enoyl-CoA; trans,cis-Lauro-2,6-dienoyl-CoA; cis,cis-3,6-Dodecadienoyl-CoA; Long-chain acyl-[acyl-carrier protein]

[Modules complete in this genome]
beta-Oxidation, acyl-CoA synthesis (M00086)

[Related pathways]
Citrate cycle (TCA cycle); Fatty acid biosynthesis; Glycerolipid metabolism; Glyoxylate and dicarboxylate metabolism; Butanoate metabolism
